One subsystem of Achromobacter xylosoxidans GCA_022488505.1 (cristalzucsd/Achromobacter_xylosoxidans), a genome-scale metabolic model of Achromobacter xylosoxidans: 159 reactions and 31 genes (part 2 of 2).
The model file names no subsystems; reactions are grouped by the subsystem or pathway that their identifiers have in BiGG, VMH, KEGG or MetaCyc, so a group may be only a fragment of its pathway.

- H2O + Phosphatidylglycerophosphate (dioctadecanoyl, n-C18:0) -> Phosphatidylglycerol (dioctadecanoyl, n-C18:0) + Phosphate in the periplasm. Phosphatidylglycerol phosphate phosphatase (periplasm, n-C18:0) (EC 3.1.3.27), encoded by G_MCH4584413__46__1 [MCH4584413.1].
- 2-tetradec-7-enoyl-sn-glycerol 3-phosphate + H2O -> 2 H+ + Glycerol 3-phosphate + Tetradecenoate (n-C14:1) in the cytoplasm. Lysophospholipase L2 (2-acylglycerophosphotidate, n-C14:1) (EC 3.1.1.5), encoded by G_MCH4587699__46__1 [MCH4587699.1].
- ATP + Tetradecenoate (n-C14:1) + 2-Acyl-sn-glycero-3-phosphoethanolamine (n-C14:1) -> Phosphatidylethanolamine (ditetradec-7-enoyl, n-C14:1) + Diphosphate + AMP in the cytoplasm. 2-acyl-glycerophospho-ethanolamine acyltransferase (n-C14:1), encoded by G_MCH4590066__46__1 [MCH4590066.1].
- ATP + 2-Acyl-sn-glycero-3-phosphoglycerol (n-C14:1) + Tetradecenoate (n-C14:1) -> Diphosphate + Phosphatidylglycerol (ditetradec-7-enoyl, n-C14:1) + AMP in the cytoplasm. 2-acyl-glycerophospho-glycerol acyltransferase (n-C14:1), encoded by G_MCH4587517__46__1 [MCH4587517.1] or G_MCH4584600__46__1 [MCH4584600.1] or G_MCH4585396__46__1 [MCH4585396.1] or G_MCH4590429__46__1 [MCH4590429.1] or G_MCH4589193__46__1 [MCH4589193.1] or G_MCH4590066__46__1 [MCH4590066.1].
- Glycerophosphoserine + H2O -> H+ + Glycerol 3-phosphate + L-Serine in the cytoplasm. Glycerophosphodiester phosphodiesterase (Glycerophosphoserine) (EC 3.1.4.46), encoded by G_MCH4589691__46__1 [MCH4589691.1].
- H+ + Phosphatidylserine (ditetradecanoyl, n-C14:0) -> Phosphatidylethanolamine (ditetradecanoyl, n-C14:0) + CO2 in the cytoplasm. Phosphatidylserine decarboxylase (n-C14:0), encoded by G_MCH4590330__46__1 [MCH4590330.1].
- H2O + 1-tetradec-7-enoyl-sn-glycerol 3-phosphate -> H+ + Tetradecenoate (n-C14:1) + Glycerol 3-phosphate in the periplasm. Lysophospholipase L1 (2-acylglycerophosphotidate, n-C14:1) (periplasm) (EC 3.1.1.5), encoded by G_MCH4587699__46__1 [MCH4587699.1].
- 1-octadecanoyl-sn-glycerol 3-phosphate + H2O -> H+ + Octadecanoate (n-C18:0) + Glycerol 3-phosphate in the periplasm. Lysophospholipase L1 (2-acylglycerophosphotidate, n-C18:0) (periplasm) (EC 3.1.1.5), encoded by G_MCH4587699__46__1 [MCH4587699.1].
- H2O + Phosphatidylglycerophosphate (didodecanoyl, n-C12:0) -> Phosphatidylglycerol (didodecanoyl, n-C12:0) + Phosphate in the periplasm. Phosphatidylglycerol phosphate phosphatase (periplasm, n-C14:0) (EC 3.1.3.27), encoded by G_MCH4584413__46__1 [MCH4584413.1].
- H2O + Phosphatidylglycerophosphate (dioctadec-11-enoyl, n-C18:1) -> Phosphatidylglycerol (dioctadec-11-enoyl, n-C18:1) + Phosphate in the periplasm. Phosphatidylglycerol phosphate phosphatase (periplasm, n-C18:1) (EC 3.1.3.27), encoded by G_MCH4584413__46__1 [MCH4584413.1].
- 2-Acyl-sn-glycero-3-phosphoethanolamine (n-C16:0) + H2O -> H+ + Sn-Glycero-3-phosphoethanolamine + Hexadecanoate (n-C16:0) in the cytoplasm. Lysophospholipase L2 (2-acylglycerophosphoethanolamine, n-C16:0) (EC 3.1.1.5), encoded by G_MCH4587699__46__1 [MCH4587699.1].
- ATP + 2-Acyl-sn-glycero-3-phosphoethanolamine (n-C16:0) + Hexadecanoate (n-C16:0) -> Diphosphate + Phosphatidylethanolamine (dihexadecanoyl, n-C16:0) + AMP in the cytoplasm. 2-acyl-glycerophospho-ethanolamine acyltransferase (n-C16:0) (EC 2.3.1.40), encoded by G_MCH4587517__46__1 [MCH4587517.1] or G_MCH4584600__46__1 [MCH4584600.1] or G_MCH4585396__46__1 [MCH4585396.1] or G_MCH4590429__46__1 [MCH4590429.1] or G_MCH4589193__46__1 [MCH4589193.1] or G_MCH4590066__46__1 [MCH4590066.1].
- ATP + 2-Acyl-sn-glycero-3-phosphoglycerol (n-C16:0) + Hexadecanoate (n-C16:0) -> Diphosphate + Phosphatidylglycerol (dihexadecanoyl, n-C16:0) + AMP in the cytoplasm. 2-acyl-glycerophospho-glycerol acyltransferase (n-C16:0), encoded by G_MCH4590066__46__1 [MCH4590066.1].
- ATP + 1,2-Diacyl-sn-glycerol (ditetradecanoyl, n-C14:0) -> H+ + ADP + 1,2-ditetradecanoyl-sn-glycerol 3-phosphate in the cytoplasm. Diacylglycerol kinase (n-C14:0), encoded by G_MCH4584417__46__1 [MCH4584417.1].
- ATP + 1,2-Diacyl-sn-glycerol (dihexadecanoyl, n-C16:0) -> 1,2-dihexadecanoyl-sn-glycerol 3-phosphate + H+ + ADP in the cytoplasm. Diacylglycerol kinase (n-C16:0) (EC 2.7.1.107), encoded by G_MCH4584417__46__1 [MCH4584417.1].
- ATP + 1,2-Diacyl-sn-glycerol (ditetradec-7-enoyl, n-C14:1) -> H+ + 1,2-ditetradec-7-enoyl-sn-glycerol 3-phosphate + ADP in the cytoplasm. Diacylglycerol kinase (n-C14:1), encoded by G_MCH4584417__46__1 [MCH4584417.1].
- ATP + 1,2-Diacyl-sn-glycerol (dihexadec-9-enoyl, n-C16:1) -> H+ + ADP + 1,2-dihexadec-9-enoyl-sn-glycerol 3-phosphate in the cytoplasm. Diacylglycerol kinase (n-C16:1), encoded by G_MCH4584417__46__1 [MCH4584417.1].
- H2O + Phosphatidylglycerophosphate (dihexadec-9-enoyl, n-C16:1) -> Phosphatidylglycerol (dihexadec-9-enoyl, n-C16:1) + Phosphate in the periplasm. Phosphatidylglycerol phosphate phosphatase (periplasm, n-C16:1) (EC 3.1.3.27), encoded by G_MCH4584413__46__1 [MCH4584413.1].
- ATP + 1,2-Diacyl-sn-glycerol (dioctadecanoyl, n-C18:0) -> H+ + ADP + 1,2-dioctadecanoyl-sn-glycerol 3-phosphate in the cytoplasm. Diacylglycerol kinase (n-C18:0), encoded by G_MCH4584417__46__1 [MCH4584417.1].
- ATP + 1,2-Diacyl-sn-glycerol (dioctadec-11-enoyl, n-C18:1) -> H+ + 1,2-dioctadec-11-enoyl-sn-glycerol 3-phosphate + ADP in the cytoplasm. Diacylglycerol kinase (n-C18:1), encoded by G_MCH4584417__46__1 [MCH4584417.1].
- 1-dodecanoyl-sn-glycerol 3-phosphate + H2O -> H+ + Dodecanoate (n-C12:0) + Glycerol 3-phosphate in the periplasm. Lysophospholipase L1 (2-acylglycerophosphotidate, n-C12:0) (periplasm) (EC 3.1.1.5), encoded by G_MCH4587699__46__1 [MCH4587699.1].
- H2O + 1-tetradecanoyl-sn-glycerol 3-phosphate -> H+ + Tetradecanoate (n-C14:0) + Glycerol 3-phosphate in the periplasm. Lysophospholipase L1 (2-acylglycerophosphotidate, n-C14:0) (periplasm) (EC 3.1.1.5), encoded by G_MCH4587699__46__1 [MCH4587699.1].
- 2-dodecanoyl-sn-glycerol 3-phosphate + H2O -> 2 H+ + Glycerol 3-phosphate + Dodecanoate (n-C12:0) in the cytoplasm. Lysophospholipase L2 (2-acylglycerophosphotidate, n-C12:0) (EC 3.1.1.5), encoded by G_MCH4587699__46__1 [MCH4587699.1].
- 2-Acyl-sn-glycero-3-phosphoethanolamine (n-C12:0) + ATP + Dodecanoate (n-C12:0) -> Phosphatidylethanolamine (didodecanoyl, n-C12:0) + Diphosphate + AMP in the cytoplasm. 2-acyl-glycerophospho-ethanolamine acyltransferase (n-C12:0), encoded by G_MCH4587517__46__1 [MCH4587517.1] or G_MCH4584600__46__1 [MCH4584600.1] or G_MCH4585396__46__1 [MCH4585396.1] or G_MCH4590429__46__1 [MCH4590429.1] or G_MCH4589193__46__1 [MCH4589193.1] or G_MCH4590066__46__1 [MCH4590066.1].
- 2-Acyl-sn-glycero-3-phosphoglycerol (n-C12:0) + ATP + Dodecanoate (n-C12:0) -> Phosphatidylglycerol (didodecanoyl, n-C12:0) + Diphosphate + AMP in the cytoplasm. 2-acyl-glycerophospho-glycerol acyltransferase (n-C12:0), encoded by G_MCH4587517__46__1 [MCH4587517.1] or G_MCH4584600__46__1 [MCH4584600.1] or G_MCH4585396__46__1 [MCH4585396.1] or G_MCH4590429__46__1 [MCH4590429.1] or G_MCH4589193__46__1 [MCH4589193.1] or G_MCH4590066__46__1 [MCH4590066.1].
- H2O + 1-hexadec-9-enoyl-sn-glycerol 3-phosphate -> H+ + Glycerol 3-phosphate + Hexadecenoate (n-C16:1) in the periplasm. Lysophospholipase L1 (2-acylglycerophosphotidate, n-C16:1) (periplasm), encoded by G_MCH4587699__46__1 [MCH4587699.1].
- H2O + 1-hexadecanoyl-sn-glycerol 3-phosphate -> Hexadecanoate (n-C16:0) + H+ + Glycerol 3-phosphate in the periplasm. Lysophospholipase L1 (2-acylglycerophosphotidate, n-C16:0) (periplasm) (EC 3.1.1.5), encoded by G_MCH4587699__46__1 [MCH4587699.1].
- 2-tetradecanoyl-sn-glycerol 3-phosphate + H2O -> 2 H+ + Glycerol 3-phosphate + Tetradecanoate (n-C14:0) in the cytoplasm. Lysophospholipase L2 (2-acylglycerophosphotidate, n-C14:0) (EC 3.1.1.5), encoded by G_MCH4587699__46__1 [MCH4587699.1].
- 2-Acyl-sn-glycero-3-phosphoethanolamine (n-C14:0) + ATP + Tetradecanoate (n-C14:0) -> Diphosphate + Phosphatidylethanolamine (ditetradecanoyl, n-C14:0) + AMP in the cytoplasm. 2-acyl-glycerophospho-ethanolamine acyltransferase (n-C14:0), encoded by G_MCH4587517__46__1 [MCH4587517.1] or G_MCH4584600__46__1 [MCH4584600.1] or G_MCH4585396__46__1 [MCH4585396.1] or G_MCH4590429__46__1 [MCH4590429.1] or G_MCH4589193__46__1 [MCH4589193.1] or G_MCH4590066__46__1 [MCH4590066.1].
- ATP + Tetradecanoate (n-C14:0) + 2-Acyl-sn-glycero-3-phosphoglycerol (n-C14:0) -> Diphosphate + AMP + Phosphatidylglycerol (ditetradecanoyl, n-C14:0) in the cytoplasm. 2-acyl-glycerophospho-glycerol acyltransferase (n-C14:0), encoded by G_MCH4587517__46__1 [MCH4587517.1] or G_MCH4584600__46__1 [MCH4584600.1] or G_MCH4585396__46__1 [MCH4585396.1] or G_MCH4590429__46__1 [MCH4590429.1] or G_MCH4589193__46__1 [MCH4589193.1] or G_MCH4590066__46__1 [MCH4590066.1].
- 2-hexadecanoyl-sn-glycerol 3-phosphate + H2O -> 2 H+ + Glycerol 3-phosphate + Hexadecanoate (n-C16:0) in the cytoplasm. Lysophospholipase L2 (2-acylglycerophosphotidate, n-C16:0) (EC 3.1.1.5), encoded by G_MCH4587699__46__1 [MCH4587699.1].
- H2O + 2-hexadec-9-enoyl-sn-glycerol 3-phosphate -> 2 H+ + Hexadecenoate (n-C16:1) + Glycerol 3-phosphate in the cytoplasm. Lysophospholipase L2 (2-acylglycerophosphotidate, n-C16:1), encoded by G_MCH4587699__46__1 [MCH4587699.1].
- Hexadecenoate (n-C16:1) + ATP + 2-Acyl-sn-glycero-3-phosphoethanolamine (n-C16:1) -> Diphosphate + Phosphatidylethanolamine (dihexadec-9enoyl, n-C16:1) + AMP in the cytoplasm. 2-acyl-glycerophospho-ethanolamine acyltransferase (n-C16:1), encoded by G_MCH4590066__46__1 [MCH4590066.1].
- Hexadecenoate (n-C16:1) + ATP + 2-Acyl-sn-glycero-3-phosphoglycerol (n-C16:1) -> Phosphatidylglycerol (dihexadec-9-enoyl, n-C16:1) + Diphosphate + AMP in the cytoplasm. 2-acyl-glycerophospho-glycerol acyltransferase (n-C16:1), encoded by G_MCH4587517__46__1 [MCH4587517.1] or G_MCH4584600__46__1 [MCH4584600.1] or G_MCH4585396__46__1 [MCH4585396.1] or G_MCH4590429__46__1 [MCH4590429.1] or G_MCH4589193__46__1 [MCH4589193.1] or G_MCH4590066__46__1 [MCH4590066.1].
- 2-octadecanoyl-sn-glycerol 3-phosphate + H2O -> 2 H+ + Glycerol 3-phosphate + Octadecanoate (n-C18:0) in the cytoplasm. Lysophospholipase L2 (2-acylglycerophosphotidate, n-C18:0) (EC 3.1.1.5), encoded by G_MCH4587699__46__1 [MCH4587699.1].
- H+ + Phosphate + Myristoyl-ACP (n-C14:0ACP) -> Tetradecanoyl-phosphate (n-C14:0) + Acyl carrier protein in the cytoplasm. Acyl-(acyl carrier protein):phosphate acyltransferase (C14:0), encoded by G_MCH4587347__46__1 [MCH4587347.1] and G_MCH4587351__46__1 [MCH4587351.1].
- Tetradecanoyl-phosphate (n-C14:0) + H2O -> 2 H+ + Phosphate + Tetradecanoate (n-C14:0) in the cytoplasm. Acylphosphatase (C14:0), encoded by G_MCH4584712__46__1 [MCH4584712.1].
- H+ + Cis-tetradec-7-enoyl-[acyl-carrier protein] (n-C14:1) + Phosphate -> Tetradecanoyl-phosphate (n-C14:1) + Acyl carrier protein in the cytoplasm. Acyl-(acyl carrier protein):phosphate acyltransferase (C14:1), encoded by G_MCH4587347__46__1 [MCH4587347.1] and G_MCH4587351__46__1 [MCH4587351.1].
- Tetradecanoyl-phosphate (n-C14:1) + H2O -> 2 H+ + Phosphate + Tetradecenoate (n-C14:1) in the cytoplasm. Acylphosphatase (C14:1), encoded by G_MCH4584712__46__1 [MCH4584712.1].
- H+ + Cis-hexadec-9-enoyl-[acyl-carrier protein] (n-C16:1) + Phosphate -> Hexadecanoyl-phosphate (n-C16:1) + Acyl carrier protein in the cytoplasm. Acyl-(acyl carrier protein):phosphate acyltransferase (C16:1), encoded by G_MCH4587351__46__1 [MCH4587351.1].
- Hexadecanoyl-phosphate (n-C16:1) + H2O -> 2 H+ + Hexadecenoate (n-C16:1) + Phosphate in the cytoplasm. Acylphosphatase (C16:1), encoded by G_MCH4584712__46__1 [MCH4584712.1].
- H+ + Phosphate + Octadecanoyl-ACP (n-C18:0ACP) -> Octadecanoyl-phosphate (n-C18:0) + Acyl carrier protein in the cytoplasm. Acyl-(acyl carrier protein):phosphate acyltransferase (C18:0), encoded by G_MCH4587351__46__1 [MCH4587351.1].
- H2O + Octadecanoyl-phosphate (n-C18:0) -> 2 H+ + Octadecanoate (n-C18:0) + Phosphate in the cytoplasm. Acylphosphatase (C18:0), encoded by G_MCH4584712__46__1 [MCH4584712.1].
- H+ + Phosphate + Dodecanoyl-ACP (n-C12:0ACP) -> Dodecanoly-phosphate (n-C12:0) + Acyl carrier protein in the cytoplasm. Acyl-(acyl carrier protein):phosphate acyltransferase (C12:0), encoded by G_MCH4587351__46__1 [MCH4587351.1] and G_MCH4587347__46__1 [MCH4587347.1].
- Dodecanoly-phosphate (n-C12:0) + H2O -> 2 H+ + Phosphate + Dodecanoate (n-C12:0) in the cytoplasm. Acylphosphatase (C12:0), encoded by G_MCH4584712__46__1 [MCH4584712.1].
- H+ + Phosphate + Palmitoyl-ACP (n-C16:0ACP) -> Hexadecanoyl-phosphate (n-C16:0) + Acyl carrier protein in the cytoplasm. Acyl-(acyl carrier protein):phosphate acyltransferase (C16:0), encoded by G_MCH4587347__46__1 [MCH4587347.1] and G_MCH4587351__46__1 [MCH4587351.1].
- Hexadecanoyl-phosphate (n-C16:0) + H2O -> 2 H+ + Phosphate + Hexadecanoate (n-C16:0) in the cytoplasm. Acylphosphatase (C16:0), encoded by G_MCH4584712__46__1 [MCH4584712.1].
- H+ + Phosphate + Cis-octadec-11-enoyl-[acyl-carrier protein] (n-C18:1) -> Octadecanoyl-phosphate (n-C18:1) + Acyl carrier protein in the cytoplasm. Acyl-(acyl carrier protein):phosphate acyltransferase (C18:1), encoded by G_MCH4587347__46__1 [MCH4587347.1] and G_MCH4587351__46__1 [MCH4587351.1].
- H2O + Octadecanoyl-phosphate (n-C18:1) -> 2 H+ + Octadecenoate (n-C18:1) + Phosphate in the cytoplasm. Acylphosphatase (C18:1), encoded by G_MCH4584712__46__1 [MCH4584712.1].
- Octadecenoate (n-C18:1) + ATP + 2-Acyl-sn-glycero-3-phosphoglycerol (n-C18:1) -> Diphosphate + Phosphatidylglycerol (dioctadec-11-enoyl, n-C18:1) + AMP in the cytoplasm. 2-acyl-glycerophospho-glycerol acyltransferase (n-C18:1), encoded by G_MCH4590066__46__1 [MCH4590066.1].
- Octadecenoate (n-C18:1) + ATP + 2-Acyl-sn-glycero-3-phosphoethanolamine (n-C18:1) -> Phosphatidylethanolamine (dioctadec-11-enoyl, n-C18:1) + Diphosphate + AMP in the cytoplasm. 2-acyl-glycerophospho-ethanolamine acyltransferase (n-C18:1), encoded by G_MCH4587517__46__1 [MCH4587517.1] or G_MCH4584600__46__1 [MCH4584600.1] or G_MCH4585396__46__1 [MCH4585396.1] or G_MCH4590429__46__1 [MCH4590429.1] or G_MCH4589193__46__1 [MCH4589193.1] or G_MCH4590066__46__1 [MCH4590066.1].
- H2O + 1-octadec-11-enoyl-sn-glycerol 3-phosphate -> Octadecenoate (n-C18:1) + H+ + Glycerol 3-phosphate in the periplasm. Lysophospholipase L1 (2-acylglycerophosphotidate, n-C18:1) (periplasm), encoded by G_MCH4587856__46__1 [MCH4587856.1].
- H2O + 1-Acyl-sn-glycero-3-phosphoglycerol (n-C14:0) -> H+ + Tetradecanoate (n-C14:0) + Glycerophosphoglycerol in the periplasm. Lysophospholipase L1 (2-acylglycerophosphoglycerol, n-C14:0) (periplasm), encoded by G_MCH4587856__46__1 [MCH4587856.1].
- H2O + 1-Acyl-sn-glycero-3-phosphoethanolamine (n-C16:1) -> H+ + Sn-Glycero-3-phosphoethanolamine + Hexadecenoate (n-C16:1) in the periplasm. Lysophospholipase L1 (2-acylglycerophosphoethanolamine, n-C16:1) (periplasm), encoded by G_MCH4587856__46__1 [MCH4587856.1].
- H2O + Sn-Glycero-3-phosphoethanolamine -> H+ + Glycerol 3-phosphate + Ethanolamine in the periplasm. Glycerophosphodiester phosphodiesterase (Glycerophosphoethanolamine) (EC 3.1.4.46, 3.1.4.2), encoded by G_MCH4589691__46__1 [MCH4589691.1].
- H2O + 1-Acyl-sn-glycero-3-phosphoethanolamine (n-C14:0) -> H+ + Sn-Glycero-3-phosphoethanolamine + Tetradecanoate (n-C14:0) in the periplasm. Lysophospholipase L1 (2-acylglycerophosphoethanolamine, n-C14:0) (periplasm), encoded by G_MCH4587856__46__1 [MCH4587856.1].
- H2O + 1-Acyl-sn-glycero-3-phosphoglycerol (n-C12:0) -> H+ + Glycerophosphoglycerol + Dodecanoate (n-C12:0) in the periplasm. Lysophospholipase L1 (2-acylglycerophosphoglycerol, n-C12:0) (periplasm), encoded by G_MCH4587856__46__1 [MCH4587856.1].
- H2O + 1-Acyl-sn-glycero-3-phosphoglycerol (n-C16:1) -> H+ + Glycerophosphoglycerol + Hexadecenoate (n-C16:1) in the periplasm. Lysophospholipase L1 (2-acylglycerophosphoglycerol, n-C16:1) (periplasm), encoded by G_MCH4587856__46__1 [MCH4587856.1].
- H2O + 1-Acyl-sn-glycero-3-phosphoglycerol (n-C16:0) -> Hexadecanoate (n-C16:0) + H+ + Glycerophosphoglycerol in the periplasm. Lysophospholipase L1 (2-acylglycerophosphoglycerol, n-C16:0) (periplasm), encoded by G_MCH4587856__46__1 [MCH4587856.1].
- H2O + 1-Acyl-sn-glycero-3-phosphoethanolamine (n-C18:1) -> Octadecenoate (n-C18:1) + H+ + Sn-Glycero-3-phosphoethanolamine in the periplasm. Lysophospholipase L1 (2-acylglycerophosphoethanolamine, n-C18:1) (periplasm), encoded by G_MCH4587856__46__1 [MCH4587856.1].
- H2O + 1-Acyl-sn-glycero-3-phosphoethanolamine (n-C18:0) -> H+ + Sn-Glycero-3-phosphoethanolamine + Octadecanoate (n-C18:0) in the periplasm. Lysophospholipase L1 (2-acylglycerophosphoethanolamine, n-C18:0) (periplasm), encoded by G_MCH4587856__46__1 [MCH4587856.1].
- H2O + 1-Acyl-sn-glycero-3-phosphoethanolamine (n-C16:0) -> Hexadecanoate (n-C16:0) + H+ + Sn-Glycero-3-phosphoethanolamine in the periplasm. Lysophospholipase L1 (2-acylglycerophosphoethanolamine, n-C16:0) (periplasm), encoded by G_MCH4587856__46__1 [MCH4587856.1].
- H2O + 1-Acyl-sn-glycero-3-phosphoethanolamine (n-C14:1) -> H+ + Sn-Glycero-3-phosphoethanolamine + Tetradecenoate (n-C14:1) in the periplasm. Lysophospholipase L1 (2-acylglycerophosphoethanolamine, n-C14:1) (periplasm), encoded by G_MCH4587856__46__1 [MCH4587856.1].
- H2O + 1-Acyl-sn-glycero-3-phosphoglycerol (n-C18:1) -> Octadecenoate (n-C18:1) + H+ + Glycerophosphoglycerol in the periplasm. Lysophospholipase L1 (2-acylglycerophosphoglycerol, n-C18:1) (periplasm), encoded by G_MCH4587856__46__1 [MCH4587856.1].
- H2O + 1-Acyl-sn-glycero-3-phosphoglycerol (n-C18:0) -> H+ + Octadecanoate (n-C18:0) + Glycerophosphoglycerol in the periplasm. Lysophospholipase L1 (2-acylglycerophosphoglycerol, n-C18:0) (periplasm), encoded by G_MCH4587856__46__1 [MCH4587856.1].
- H+ + NADH + Acetol cytosol -> NAD+ + (R)-Propane-1,2-diol in the cytoplasm. Aldose reductase (acetol), encoded by G_MCH4585878__46__1 [MCH4585878.1].
- ATP + 1,2-Diacyl-sn-glycerol (didodecanoyl, n-C12:0) -> H+ + ADP + 1,2-didodecanoyl-sn-glycerol 3-phosphate in the cytoplasm. Diacylglycerol kinase (n-C12:0), encoded by G_MCH4584801__46__1 [MCH4584801.1].
- H2O + 1,2-dioctadecanoyl-sn-glycerol 3-phosphate -> Octadecanoate (n-C18:0) + 2-octadecanoyl-sn-glycerol 3-phosphate in the periplasm. Phospholipase A1 (phosphatidate, n-C18:0) (periplasm) (EC 3.1.1.32), encoded by G_MCH4586507__46__1 [MCH4586507.1].
- H2O + 1,2-dihexadecanoyl-sn-glycerol 3-phosphate -> Hexadecanoate (n-C16:0) + 2-hexadecanoyl-sn-glycerol 3-phosphate in the periplasm. Phospholipase A1 (phosphatidate, n-C16:0) (periplasm) (EC 3.1.1.32), encoded by G_MCH4586507__46__1 [MCH4586507.1].
- H2O + 1,2-ditetradec-7-enoyl-sn-glycerol 3-phosphate -> 2-tetradec-7-enoyl-sn-glycerol 3-phosphate + Tetradecenoate (n-C14:1) in the periplasm. Phospholipase A1 (phosphatidate, n-C14:1) (periplasm) (EC 3.1.1.32), encoded by G_MCH4586507__46__1 [MCH4586507.1].
- H2O + 1,2-ditetradecanoyl-sn-glycerol 3-phosphate -> 2-tetradecanoyl-sn-glycerol 3-phosphate + Tetradecanoate (n-C14:0) in the periplasm. Phospholipase A1 (phosphatidate, n-C14:0) (periplasm) (EC 3.1.1.32), encoded by G_MCH4586507__46__1 [MCH4586507.1].
- H2O + 1,2-didodecanoyl-sn-glycerol 3-phosphate -> Dodecanoate (n-C12:0) + 2-dodecanoyl-sn-glycerol 3-phosphate in the periplasm. Phospholipase A1 (phosphatidate, n-C12:0) (periplasm) (EC 3.1.1.32), encoded by G_MCH4586507__46__1 [MCH4586507.1].
- H2O + Phosphatidylethanolamine (didodecanoyl, n-C12:0) -> H+ + 1-Acyl-sn-glycero-3-phosphoethanolamine (n-C12:0) + Dodecanoate (n-C12:0) in the periplasm. Phospholipase A2 (phosphatidylethanolamine, n-C12:0) (periplasm), encoded by G_MCH4586507__46__1 [MCH4586507.1].
- H2O + 1-Acyl-sn-glycero-3-phosphoethanolamine (n-C12:0) -> H+ + Sn-Glycero-3-phosphoethanolamine + Dodecanoate (n-C12:0) in the periplasm. Lysophospholipase L1 (2-acylglycerophosphoethanolamine, n-C12:0) (periplasm), encoded by G_MCH4587856__46__1 [MCH4587856.1].
- H2O + Phosphatidylethanolamine (dioctadecanoyl, n-C18:0) -> H+ + Octadecanoate (n-C18:0) + 2-Acyl-sn-glycero-3-phosphoethanolamine (n-C18:0) in the periplasm. Phospholipase A1 (phosphatidylethanolamine, n-C18:0) (periplasm) (EC 3.1.1.32), encoded by G_MCH4586507__46__1 [MCH4586507.1].
- H2O + Phosphatidylethanolamine (dihexadecanoyl, n-C16:0) -> Hexadecanoate (n-C16:0) + H+ + 2-Acyl-sn-glycero-3-phosphoethanolamine (n-C16:0) in the periplasm. Phospholipase A1 (phosphatidylethanolamine, n-C16:0) (periplasm) (EC 3.1.1.32), encoded by G_MCH4586507__46__1 [MCH4586507.1].
- Phosphatidylethanolamine (ditetradecanoyl, n-C14:0) + H2O -> 2-Acyl-sn-glycero-3-phosphoethanolamine (n-C14:0) + H+ + Tetradecanoate (n-C14:0) in the periplasm. Phospholipase A1 (phosphatidylethanolamine, n-C14:0) (periplasm), encoded by G_MCH4586507__46__1 [MCH4586507.1].
- Applipoprotein + Phosphatidylethanolamine (dihexadecanoyl, n-C16:0) -> Lipoprotein + 2-Acyl-sn-glycero-3-phosphoethanolamine (n-C16:0) in the periplasm. Apolipoprotein N-acyltransferase (phosphatidylethanolamine, periplasm), encoded by G_MCH4589010__46__1 [MCH4589010.1].

Subsystem: Glycerophospholipid metabolism